Vitamin E metabolism in Homo sapiens (part 2 of 3)
Subsystem of ecModel (SysBioChalmers/EnzymeConstrained_humanModels), a genome-scale metabolic model of Homo sapiens. It holds 328 reactions and 28 genes.

110. (No7)
   8.4175e-07 prot_P49753 [extracellular] + pmet_HMR_6473 [mitochondria] → 5-carboxy-gamma-chromanol [mitochondria] + acetyl-CoA [mitochondria] + AMP [mitochondria] + H2O2 [mitochondria] + NADH [mitochondria] + PPi [mitochondria]
   Genes: ACOT2

111. (No8)
   4.9017e-08 prot_P30084 [extracellular] + pmet_HMR_6473 [mitochondria] → 5-carboxy-gamma-chromanol [mitochondria] + acetyl-CoA [mitochondria] + AMP [mitochondria] + H2O2 [mitochondria] + NADH [mitochondria] + PPi [mitochondria]
   Genes: ECHS1

112. (No9)
   4.6296e-05 prot_Q6PCB7 [extracellular] + pmet_HMR_6473 [mitochondria] → 5-carboxy-gamma-chromanol [mitochondria] + acetyl-CoA [mitochondria] + AMP [mitochondria] + H2O2 [mitochondria] + NADH [mitochondria] + PPi [mitochondria]
   Genes: SLC27A1

113. (No10)
   1.4172e-06 prot_P51659 [extracellular] + pmet_HMR_6473 [mitochondria] → 5-carboxy-gamma-chromanol [mitochondria] + acetyl-CoA [mitochondria] + AMP [mitochondria] + H2O2 [mitochondria] + NADH [mitochondria] + PPi [mitochondria]
   Genes: HSD17B4

114. (No11)
   1.8769e-05 prot_P55084 [extracellular] + pmet_HMR_6473 [mitochondria] → 5-carboxy-gamma-chromanol [mitochondria] + acetyl-CoA [mitochondria] + AMP [mitochondria] + H2O2 [mitochondria] + NADH [mitochondria] + PPi [mitochondria]
   Genes: HADHB

115. (No12)
   1.5288e-07 prot_Q16836 [extracellular] + pmet_HMR_6473 [mitochondria] → 5-carboxy-gamma-chromanol [mitochondria] + acetyl-CoA [mitochondria] + AMP [mitochondria] + H2O2 [mitochondria] + NADH [mitochondria] + PPi [mitochondria]
   Genes: HADH

116. (No13)
   0.0095785 prot_O14975 [extracellular] + pmet_HMR_6473 [mitochondria] → 5-carboxy-gamma-chromanol [mitochondria] + acetyl-CoA [mitochondria] + AMP [mitochondria] + H2O2 [mitochondria] + NADH [mitochondria] + PPi [mitochondria]
   Genes: SLC27A2

117. (No14)
   4.6296e-05 prot_Q4L235 [extracellular] + pmet_HMR_6473 [mitochondria] → 5-carboxy-gamma-chromanol [mitochondria] + acetyl-CoA [mitochondria] + AMP [mitochondria] + H2O2 [mitochondria] + NADH [mitochondria] + PPi [mitochondria]
   Genes: AASDH

118. (No15)
   12.8601 prot_Q15067 [extracellular] + pmet_HMR_6473 [mitochondria] → 5-carboxy-gamma-chromanol [mitochondria] + acetyl-CoA [mitochondria] + AMP [mitochondria] + H2O2 [mitochondria] + NADH [mitochondria] + PPi [mitochondria]
   Genes: ACOX1

119. (No16)
   4.6296e-05 prot_Q96CM8 [extracellular] + pmet_HMR_6473 [mitochondria] → 5-carboxy-gamma-chromanol [mitochondria] + acetyl-CoA [mitochondria] + AMP [mitochondria] + H2O2 [mitochondria] + NADH [mitochondria] + PPi [mitochondria]
   Genes: ACSF2

120. (No17)
   4.6296e-05 prot_Q6P1M0 [extracellular] + pmet_HMR_6473 [mitochondria] → 5-carboxy-gamma-chromanol [mitochondria] + acetyl-CoA [mitochondria] + AMP [mitochondria] + H2O2 [mitochondria] + NADH [mitochondria] + PPi [mitochondria]
   Genes: SLC27A4

121. (No18)
   1.8769e-05 prot_P42765 [extracellular] + pmet_HMR_6473 [mitochondria] → 5-carboxy-gamma-chromanol [mitochondria] + acetyl-CoA [mitochondria] + AMP [mitochondria] + H2O2 [mitochondria] + NADH [mitochondria] + PPi [mitochondria]
   Genes: ACAA2

122. (No19)
   4.6296e-05 prot_Q4G176 [extracellular] + pmet_HMR_6473 [mitochondria] → 5-carboxy-gamma-chromanol [mitochondria] + acetyl-CoA [mitochondria] + AMP [mitochondria] + H2O2 [mitochondria] + NADH [mitochondria] + PPi [mitochondria]
   Genes: ACSF3

123. (No20)
   8.4175e-07 prot_Q86TX2 [extracellular] + pmet_HMR_6473 [mitochondria] → 5-carboxy-gamma-chromanol [mitochondria] + acetyl-CoA [mitochondria] + AMP [mitochondria] + H2O2 [mitochondria] + NADH [mitochondria] + PPi [mitochondria]
   Genes: ACOT1

124. (No21)
   4.5612e-06 prot_Q9UHK6 [extracellular] + pmet_HMR_6473 [mitochondria] → 5-carboxy-gamma-chromanol [mitochondria] + acetyl-CoA [mitochondria] + AMP [mitochondria] + H2O2 [mitochondria] + NADH [mitochondria] + PPi [mitochondria]
   Genes: AMACR

125. (No2)
   1.5288e-07 prot_Q99714 [extracellular] + pmet_HMR_6472 [mitochondria] → 7-carboxy-gamma-chromanol [mitochondria] + AMP [mitochondria] + H2O2 [mitochondria] + NADH [mitochondria] + PPi [mitochondria] + propanoyl-CoA [mitochondria]
   Genes: HSD17B10

126. (No3)
   2.3837e-06 prot_P40939 [extracellular] + pmet_HMR_6472 [mitochondria] → 7-carboxy-gamma-chromanol [mitochondria] + AMP [mitochondria] + H2O2 [mitochondria] + NADH [mitochondria] + PPi [mitochondria] + propanoyl-CoA [mitochondria]
   Genes: HADHA

127. (No4)
   12.8601 prot_O15254 [extracellular] + pmet_HMR_6472 [mitochondria] → 7-carboxy-gamma-chromanol [mitochondria] + AMP [mitochondria] + H2O2 [mitochondria] + NADH [mitochondria] + PPi [mitochondria] + propanoyl-CoA [mitochondria]
   Genes: ACOX3

128. (No5)
   8.4175e-07 prot_O00154 [extracellular] + pmet_HMR_6472 [mitochondria] → 7-carboxy-gamma-chromanol [mitochondria] + AMP [mitochondria] + H2O2 [mitochondria] + NADH [mitochondria] + PPi [mitochondria] + propanoyl-CoA [mitochondria]
   Genes: ACOT7

129. (No6)
   1.5964e-07 prot_O14734 [extracellular] + pmet_HMR_6472 [mitochondria] → 7-carboxy-gamma-chromanol [mitochondria] + AMP [mitochondria] + H2O2 [mitochondria] + NADH [mitochondria] + PPi [mitochondria] + propanoyl-CoA [mitochondria]
   Genes: ACOT8

130. (No7)
   8.4175e-07 prot_P49753 [extracellular] + pmet_HMR_6472 [mitochondria] → 7-carboxy-gamma-chromanol [mitochondria] + AMP [mitochondria] + H2O2 [mitochondria] + NADH [mitochondria] + PPi [mitochondria] + propanoyl-CoA [mitochondria]
   Genes: ACOT2

131. (No8)
   4.9017e-08 prot_P30084 [extracellular] + pmet_HMR_6472 [mitochondria] → 7-carboxy-gamma-chromanol [mitochondria] + AMP [mitochondria] + H2O2 [mitochondria] + NADH [mitochondria] + PPi [mitochondria] + propanoyl-CoA [mitochondria]
   Genes: ECHS1

132. (No9)
   4.6296e-05 prot_Q6PCB7 [extracellular] + pmet_HMR_6472 [mitochondria] → 7-carboxy-gamma-chromanol [mitochondria] + AMP [mitochondria] + H2O2 [mitochondria] + NADH [mitochondria] + PPi [mitochondria] + propanoyl-CoA [mitochondria]
   Genes: SLC27A1

133. (No10)
   1.4172e-06 prot_P51659 [extracellular] + pmet_HMR_6472 [mitochondria] → 7-carboxy-gamma-chromanol [mitochondria] + AMP [mitochondria] + H2O2 [mitochondria] + NADH [mitochondria] + PPi [mitochondria] + propanoyl-CoA [mitochondria]
   Genes: HSD17B4

134. (No11)
   1.8769e-05 prot_P55084 [extracellular] + pmet_HMR_6472 [mitochondria] → 7-carboxy-gamma-chromanol [mitochondria] + AMP [mitochondria] + H2O2 [mitochondria] + NADH [mitochondria] + PPi [mitochondria] + propanoyl-CoA [mitochondria]
   Genes: HADHB

135. (No12)
   1.5288e-07 prot_Q16836 [extracellular] + pmet_HMR_6472 [mitochondria] → 7-carboxy-gamma-chromanol [mitochondria] + AMP [mitochondria] + H2O2 [mitochondria] + NADH [mitochondria] + PPi [mitochondria] + propanoyl-CoA [mitochondria]
   Genes: HADH

136. (No13)
   0.0095785 prot_O14975 [extracellular] + pmet_HMR_6472 [mitochondria] → 7-carboxy-gamma-chromanol [mitochondria] + AMP [mitochondria] + H2O2 [mitochondria] + NADH [mitochondria] + PPi [mitochondria] + propanoyl-CoA [mitochondria]
   Genes: SLC27A2

137. (No14)
   4.6296e-05 prot_Q4L235 [extracellular] + pmet_HMR_6472 [mitochondria] → 7-carboxy-gamma-chromanol [mitochondria] + AMP [mitochondria] + H2O2 [mitochondria] + NADH [mitochondria] + PPi [mitochondria] + propanoyl-CoA [mitochondria]
   Genes: AASDH

138. (No15)
   12.8601 prot_Q15067 [extracellular] + pmet_HMR_6472 [mitochondria] → 7-carboxy-gamma-chromanol [mitochondria] + AMP [mitochondria] + H2O2 [mitochondria] + NADH [mitochondria] + PPi [mitochondria] + propanoyl-CoA [mitochondria]
   Genes: ACOX1

139. (No16)
   4.6296e-05 prot_Q96CM8 [extracellular] + pmet_HMR_6472 [mitochondria] → 7-carboxy-gamma-chromanol [mitochondria] + AMP [mitochondria] + H2O2 [mitochondria] + NADH [mitochondria] + PPi [mitochondria] + propanoyl-CoA [mitochondria]
   Genes: ACSF2

140. (No17)
   4.6296e-05 prot_Q6P1M0 [extracellular] + pmet_HMR_6472 [mitochondria] → 7-carboxy-gamma-chromanol [mitochondria] + AMP [mitochondria] + H2O2 [mitochondria] + NADH [mitochondria] + PPi [mitochondria] + propanoyl-CoA [mitochondria]
   Genes: SLC27A4

141. (No18)
   1.8769e-05 prot_P42765 [extracellular] + pmet_HMR_6472 [mitochondria] → 7-carboxy-gamma-chromanol [mitochondria] + AMP [mitochondria] + H2O2 [mitochondria] + NADH [mitochondria] + PPi [mitochondria] + propanoyl-CoA [mitochondria]
   Genes: ACAA2

142. (No19)
   4.6296e-05 prot_Q4G176 [extracellular] + pmet_HMR_6472 [mitochondria] → 7-carboxy-gamma-chromanol [mitochondria] + AMP [mitochondria] + H2O2 [mitochondria] + NADH [mitochondria] + PPi [mitochondria] + propanoyl-CoA [mitochondria]
   Genes: ACSF3

143. (No20)
   8.4175e-07 prot_Q86TX2 [extracellular] + pmet_HMR_6472 [mitochondria] → 7-carboxy-gamma-chromanol [mitochondria] + AMP [mitochondria] + H2O2 [mitochondria] + NADH [mitochondria] + PPi [mitochondria] + propanoyl-CoA [mitochondria]
   Genes: ACOT1

144. (No21)
   4.5612e-06 prot_Q9UHK6 [extracellular] + pmet_HMR_6472 [mitochondria] → 7-carboxy-gamma-chromanol [mitochondria] + AMP [mitochondria] + H2O2 [mitochondria] + NADH [mitochondria] + PPi [mitochondria] + propanoyl-CoA [mitochondria]
   Genes: AMACR

145. (No2)
   1.5288e-07 prot_Q99714 [extracellular] + pmet_HMR_6471 [mitochondria] → 9-carboxy-gamma-chromanol [mitochondria] + acetyl-CoA [mitochondria] + AMP [mitochondria] + H2O2 [mitochondria] + NADH [mitochondria] + PPi [mitochondria]
   Genes: HSD17B10

146. (No3)
   2.3837e-06 prot_P40939 [extracellular] + pmet_HMR_6471 [mitochondria] → 9-carboxy-gamma-chromanol [mitochondria] + acetyl-CoA [mitochondria] + AMP [mitochondria] + H2O2 [mitochondria] + NADH [mitochondria] + PPi [mitochondria]
   Genes: HADHA

147. (No4)
   12.8601 prot_O15254 [extracellular] + pmet_HMR_6471 [mitochondria] → 9-carboxy-gamma-chromanol [mitochondria] + acetyl-CoA [mitochondria] + AMP [mitochondria] + H2O2 [mitochondria] + NADH [mitochondria] + PPi [mitochondria]
   Genes: ACOX3

148. (No5)
   8.4175e-07 prot_O00154 [extracellular] + pmet_HMR_6471 [mitochondria] → 9-carboxy-gamma-chromanol [mitochondria] + acetyl-CoA [mitochondria] + AMP [mitochondria] + H2O2 [mitochondria] + NADH [mitochondria] + PPi [mitochondria]
   Genes: ACOT7

149. (No6)
   1.5964e-07 prot_O14734 [extracellular] + pmet_HMR_6471 [mitochondria] → 9-carboxy-gamma-chromanol [mitochondria] + acetyl-CoA [mitochondria] + AMP [mitochondria] + H2O2 [mitochondria] + NADH [mitochondria] + PPi [mitochondria]
   Genes: ACOT8

150. (No7)
   8.4175e-07 prot_P49753 [extracellular] + pmet_HMR_6471 [mitochondria] → 9-carboxy-gamma-chromanol [mitochondria] + acetyl-CoA [mitochondria] + AMP [mitochondria] + H2O2 [mitochondria] + NADH [mitochondria] + PPi [mitochondria]
   Genes: ACOT2

151. (No8)
   4.9017e-08 prot_P30084 [extracellular] + pmet_HMR_6471 [mitochondria] → 9-carboxy-gamma-chromanol [mitochondria] + acetyl-CoA [mitochondria] + AMP [mitochondria] + H2O2 [mitochondria] + NADH [mitochondria] + PPi [mitochondria]
   Genes: ECHS1

152. (No9)
   4.6296e-05 prot_Q6PCB7 [extracellular] + pmet_HMR_6471 [mitochondria] → 9-carboxy-gamma-chromanol [mitochondria] + acetyl-CoA [mitochondria] + AMP [mitochondria] + H2O2 [mitochondria] + NADH [mitochondria] + PPi [mitochondria]
   Genes: SLC27A1

153. (No10)
   1.4172e-06 prot_P51659 [extracellular] + pmet_HMR_6471 [mitochondria] → 9-carboxy-gamma-chromanol [mitochondria] + acetyl-CoA [mitochondria] + AMP [mitochondria] + H2O2 [mitochondria] + NADH [mitochondria] + PPi [mitochondria]
   Genes: HSD17B4

154. (No11)
   1.8769e-05 prot_P55084 [extracellular] + pmet_HMR_6471 [mitochondria] → 9-carboxy-gamma-chromanol [mitochondria] + acetyl-CoA [mitochondria] + AMP [mitochondria] + H2O2 [mitochondria] + NADH [mitochondria] + PPi [mitochondria]
   Genes: HADHB

155. (No12)
   1.5288e-07 prot_Q16836 [extracellular] + pmet_HMR_6471 [mitochondria] → 9-carboxy-gamma-chromanol [mitochondria] + acetyl-CoA [mitochondria] + AMP [mitochondria] + H2O2 [mitochondria] + NADH [mitochondria] + PPi [mitochondria]
   Genes: HADH

156. (No13)
   0.0095785 prot_O14975 [extracellular] + pmet_HMR_6471 [mitochondria] → 9-carboxy-gamma-chromanol [mitochondria] + acetyl-CoA [mitochondria] + AMP [mitochondria] + H2O2 [mitochondria] + NADH [mitochondria] + PPi [mitochondria]
   Genes: SLC27A2

157. (No14)
   4.6296e-05 prot_Q4L235 [extracellular] + pmet_HMR_6471 [mitochondria] → 9-carboxy-gamma-chromanol [mitochondria] + acetyl-CoA [mitochondria] + AMP [mitochondria] + H2O2 [mitochondria] + NADH [mitochondria] + PPi [mitochondria]
   Genes: AASDH

158. (No15)
   12.8601 prot_Q15067 [extracellular] + pmet_HMR_6471 [mitochondria] → 9-carboxy-gamma-chromanol [mitochondria] + acetyl-CoA [mitochondria] + AMP [mitochondria] + H2O2 [mitochondria] + NADH [mitochondria] + PPi [mitochondria]
   Genes: ACOX1

159. (No16)
   4.6296e-05 prot_Q96CM8 [extracellular] + pmet_HMR_6471 [mitochondria] → 9-carboxy-gamma-chromanol [mitochondria] + acetyl-CoA [mitochondria] + AMP [mitochondria] + H2O2 [mitochondria] + NADH [mitochondria] + PPi [mitochondria]
   Genes: ACSF2

160. (No17)
   4.6296e-05 prot_Q6P1M0 [extracellular] + pmet_HMR_6471 [mitochondria] → 9-carboxy-gamma-chromanol [mitochondria] + acetyl-CoA [mitochondria] + AMP [mitochondria] + H2O2 [mitochondria] + NADH [mitochondria] + PPi [mitochondria]
   Genes: SLC27A4

161. (No18)
   1.8769e-05 prot_P42765 [extracellular] + pmet_HMR_6471 [mitochondria] → 9-carboxy-gamma-chromanol [mitochondria] + acetyl-CoA [mitochondria] + AMP [mitochondria] + H2O2 [mitochondria] + NADH [mitochondria] + PPi [mitochondria]
   Genes: ACAA2

162. (No19)
   4.6296e-05 prot_Q4G176 [extracellular] + pmet_HMR_6471 [mitochondria] → 9-carboxy-gamma-chromanol [mitochondria] + acetyl-CoA [mitochondria] + AMP [mitochondria] + H2O2 [mitochondria] + NADH [mitochondria] + PPi [mitochondria]
   Genes: ACSF3

163. (No20)
   8.4175e-07 prot_Q86TX2 [extracellular] + pmet_HMR_6471 [mitochondria] → 9-carboxy-gamma-chromanol [mitochondria] + acetyl-CoA [mitochondria] + AMP [mitochondria] + H2O2 [mitochondria] + NADH [mitochondria] + PPi [mitochondria]
   Genes: ACOT1

164. (No21)
   4.5612e-06 prot_Q9UHK6 [extracellular] + pmet_HMR_6471 [mitochondria] → 9-carboxy-gamma-chromanol [mitochondria] + acetyl-CoA [mitochondria] + AMP [mitochondria] + H2O2 [mitochondria] + NADH [mitochondria] + PPi [mitochondria]
   Genes: AMACR

165. HMR_6482
   13-carboxy-alpha-tocopherol + ATP + CoA + H+ + H2O + NAD+ + O2 → 11-carboxy-alpha-chromanol + AMP + H2O2 + NADH + PPi + propanoyl-CoA  (mitochondria)

166. (arm)
   11-carboxy-alpha-chromanol + ATP + CoA + H+ + H2O + NAD+ + O2 → pmet_HMR_6484  (mitochondria)
   Genes: ACAA1 or HSD17B10 or HADHA or ACOX3 or ACOT7 or ACOT8 or ACOT2 or ECHS1 or SLC27A1 or HSD17B4 or HADHB or HADH or SLC27A2 or AASDH or ACOX1 or ACSF2 or SLC27A4 or ACAA2 or ACSF3 or ACOT1 or AMACR

167. (No1)
   1.8769e-05 prot_P09110 [extracellular] + pmet_HMR_6484 [mitochondria] → 9-carboxy-alpha-chromanol [mitochondria] + acetyl-CoA [mitochondria] + AMP [mitochondria] + H2O2 [mitochondria] + NADH [mitochondria] + PPi [mitochondria]
   Genes: ACAA1

168. (arm)
   9-carboxy-alpha-chromanol + ATP + CoA + H+ + H2O + NAD+ + O2 → pmet_HMR_6486  (mitochondria)
   Genes: ACAA1 or HSD17B10 or HADHA or ACOX3 or ACOT7 or ACOT8 or ACOT2 or ECHS1 or SLC27A1 or HSD17B4 or HADHB or HADH or SLC27A2 or AASDH or ACOX1 or ACSF2 or SLC27A4 or ACAA2 or ACSF3 or ACOT1 or AMACR

169. (No1)
   1.8769e-05 prot_P09110 [extracellular] + pmet_HMR_6486 [mitochondria] → 7-carboxy-alpha-chromanol [mitochondria] + AMP [mitochondria] + H2O2 [mitochondria] + NADH [mitochondria] + PPi [mitochondria] + propanoyl-CoA [mitochondria]
   Genes: ACAA1

170. HMR_6488
   7-carboxy-alpha-chromanol + ATP + CoA + H+ + H2O + NAD+ + O2 → 5-carboxy-alpha-chromanol + acetyl-CoA + AMP + H2O2 + NADH + PPi  (mitochondria)

171. (arm)
   5-carboxy-alpha-chromanol + ATP + CoA + H+ + H2O + NAD+ + O2 → pmet_HMR_6436  (mitochondria)
   Genes: ACAA1 or HSD17B10 or HADHA or ACOX3 or ACOT7 or ACOT8 or ACOT2 or ECHS1 or SLC27A1 or HSD17B4 or HADHB or HADH or SLC27A2 or AASDH or ACOX1 or ACSF2 or SLC27A4 or ACAA2 or ACSF3 or ACOT1 or AMACR

172. (No1)
   1.8769e-05 prot_P09110 [extracellular] + pmet_HMR_6436 [mitochondria] → 3-carboxy-alpha-chromanol [mitochondria] + AMP [mitochondria] + H2O2 [mitochondria] + NADH [mitochondria] + PPi [mitochondria] + propanoyl-CoA [mitochondria]
   Genes: ACAA1

173. (No2)
   1.5288e-07 prot_Q99714 [extracellular] + pmet_HMR_6436 [mitochondria] → 3-carboxy-alpha-chromanol [mitochondria] + AMP [mitochondria] + H2O2 [mitochondria] + NADH [mitochondria] + PPi [mitochondria] + propanoyl-CoA [mitochondria]
   Genes: HSD17B10

174. (No3)
   2.3837e-06 prot_P40939 [extracellular] + pmet_HMR_6436 [mitochondria] → 3-carboxy-alpha-chromanol [mitochondria] + AMP [mitochondria] + H2O2 [mitochondria] + NADH [mitochondria] + PPi [mitochondria] + propanoyl-CoA [mitochondria]
   Genes: HADHA

175. (No4)
   12.8601 prot_O15254 [extracellular] + pmet_HMR_6436 [mitochondria] → 3-carboxy-alpha-chromanol [mitochondria] + AMP [mitochondria] + H2O2 [mitochondria] + NADH [mitochondria] + PPi [mitochondria] + propanoyl-CoA [mitochondria]
   Genes: ACOX3

176. (No5)
   8.4175e-07 prot_O00154 [extracellular] + pmet_HMR_6436 [mitochondria] → 3-carboxy-alpha-chromanol [mitochondria] + AMP [mitochondria] + H2O2 [mitochondria] + NADH [mitochondria] + PPi [mitochondria] + propanoyl-CoA [mitochondria]
   Genes: ACOT7

177. (No6)
   1.5964e-07 prot_O14734 [extracellular] + pmet_HMR_6436 [mitochondria] → 3-carboxy-alpha-chromanol [mitochondria] + AMP [mitochondria] + H2O2 [mitochondria] + NADH [mitochondria] + PPi [mitochondria] + propanoyl-CoA [mitochondria]
   Genes: ACOT8

178. (No7)
   8.4175e-07 prot_P49753 [extracellular] + pmet_HMR_6436 [mitochondria] → 3-carboxy-alpha-chromanol [mitochondria] + AMP [mitochondria] + H2O2 [mitochondria] + NADH [mitochondria] + PPi [mitochondria] + propanoyl-CoA [mitochondria]
   Genes: ACOT2

179. (No8)
   4.9017e-08 prot_P30084 [extracellular] + pmet_HMR_6436 [mitochondria] → 3-carboxy-alpha-chromanol [mitochondria] + AMP [mitochondria] + H2O2 [mitochondria] + NADH [mitochondria] + PPi [mitochondria] + propanoyl-CoA [mitochondria]
   Genes: ECHS1

180. (No9)
   4.6296e-05 prot_Q6PCB7 [extracellular] + pmet_HMR_6436 [mitochondria] → 3-carboxy-alpha-chromanol [mitochondria] + AMP [mitochondria] + H2O2 [mitochondria] + NADH [mitochondria] + PPi [mitochondria] + propanoyl-CoA [mitochondria]
   Genes: SLC27A1

181. (No10)
   1.4172e-06 prot_P51659 [extracellular] + pmet_HMR_6436 [mitochondria] → 3-carboxy-alpha-chromanol [mitochondria] + AMP [mitochondria] + H2O2 [mitochondria] + NADH [mitochondria] + PPi [mitochondria] + propanoyl-CoA [mitochondria]
   Genes: HSD17B4

182. (No11)
   1.8769e-05 prot_P55084 [extracellular] + pmet_HMR_6436 [mitochondria] → 3-carboxy-alpha-chromanol [mitochondria] + AMP [mitochondria] + H2O2 [mitochondria] + NADH [mitochondria] + PPi [mitochondria] + propanoyl-CoA [mitochondria]
   Genes: HADHB

183. (No12)
   1.5288e-07 prot_Q16836 [extracellular] + pmet_HMR_6436 [mitochondria] → 3-carboxy-alpha-chromanol [mitochondria] + AMP [mitochondria] + H2O2 [mitochondria] + NADH [mitochondria] + PPi [mitochondria] + propanoyl-CoA [mitochondria]
   Genes: HADH

184. (No13)
   0.0095785 prot_O14975 [extracellular] + pmet_HMR_6436 [mitochondria] → 3-carboxy-alpha-chromanol [mitochondria] + AMP [mitochondria] + H2O2 [mitochondria] + NADH [mitochondria] + PPi [mitochondria] + propanoyl-CoA [mitochondria]
   Genes: SLC27A2

185. (No14)
   4.6296e-05 prot_Q4L235 [extracellular] + pmet_HMR_6436 [mitochondria] → 3-carboxy-alpha-chromanol [mitochondria] + AMP [mitochondria] + H2O2 [mitochondria] + NADH [mitochondria] + PPi [mitochondria] + propanoyl-CoA [mitochondria]
   Genes: AASDH

186. (No15)
   12.8601 prot_Q15067 [extracellular] + pmet_HMR_6436 [mitochondria] → 3-carboxy-alpha-chromanol [mitochondria] + AMP [mitochondria] + H2O2 [mitochondria] + NADH [mitochondria] + PPi [mitochondria] + propanoyl-CoA [mitochondria]
   Genes: ACOX1

187. (No16)
   4.6296e-05 prot_Q96CM8 [extracellular] + pmet_HMR_6436 [mitochondria] → 3-carboxy-alpha-chromanol [mitochondria] + AMP [mitochondria] + H2O2 [mitochondria] + NADH [mitochondria] + PPi [mitochondria] + propanoyl-CoA [mitochondria]
   Genes: ACSF2

188. (No17)
   4.6296e-05 prot_Q6P1M0 [extracellular] + pmet_HMR_6436 [mitochondria] → 3-carboxy-alpha-chromanol [mitochondria] + AMP [mitochondria] + H2O2 [mitochondria] + NADH [mitochondria] + PPi [mitochondria] + propanoyl-CoA [mitochondria]
   Genes: SLC27A4

189. (No18)
   1.8769e-05 prot_P42765 [extracellular] + pmet_HMR_6436 [mitochondria] → 3-carboxy-alpha-chromanol [mitochondria] + AMP [mitochondria] + H2O2 [mitochondria] + NADH [mitochondria] + PPi [mitochondria] + propanoyl-CoA [mitochondria]
   Genes: ACAA2

190. (No19)
   4.6296e-05 prot_Q4G176 [extracellular] + pmet_HMR_6436 [mitochondria] → 3-carboxy-alpha-chromanol [mitochondria] + AMP [mitochondria] + H2O2 [mitochondria] + NADH [mitochondria] + PPi [mitochondria] + propanoyl-CoA [mitochondria]
   Genes: ACSF3

191. (No20)
   8.4175e-07 prot_Q86TX2 [extracellular] + pmet_HMR_6436 [mitochondria] → 3-carboxy-alpha-chromanol [mitochondria] + AMP [mitochondria] + H2O2 [mitochondria] + NADH [mitochondria] + PPi [mitochondria] + propanoyl-CoA [mitochondria]
   Genes: ACOT1

192. (No21)
   4.5612e-06 prot_Q9UHK6 [extracellular] + pmet_HMR_6436 [mitochondria] → 3-carboxy-alpha-chromanol [mitochondria] + AMP [mitochondria] + H2O2 [mitochondria] + NADH [mitochondria] + PPi [mitochondria] + propanoyl-CoA [mitochondria]
   Genes: AMACR

193. (No2)
   1.5288e-07 prot_Q99714 [extracellular] + pmet_HMR_6486 [mitochondria] → 7-carboxy-alpha-chromanol [mitochondria] + AMP [mitochondria] + H2O2 [mitochondria] + NADH [mitochondria] + PPi [mitochondria] + propanoyl-CoA [mitochondria]
   Genes: HSD17B10

194. (No3)
   2.3837e-06 prot_P40939 [extracellular] + pmet_HMR_6486 [mitochondria] → 7-carboxy-alpha-chromanol [mitochondria] + AMP [mitochondria] + H2O2 [mitochondria] + NADH [mitochondria] + PPi [mitochondria] + propanoyl-CoA [mitochondria]
   Genes: HADHA

195. (No4)
   12.8601 prot_O15254 [extracellular] + pmet_HMR_6486 [mitochondria] → 7-carboxy-alpha-chromanol [mitochondria] + AMP [mitochondria] + H2O2 [mitochondria] + NADH [mitochondria] + PPi [mitochondria] + propanoyl-CoA [mitochondria]
   Genes: ACOX3

196. (No5)
   8.4175e-07 prot_O00154 [extracellular] + pmet_HMR_6486 [mitochondria] → 7-carboxy-alpha-chromanol [mitochondria] + AMP [mitochondria] + H2O2 [mitochondria] + NADH [mitochondria] + PPi [mitochondria] + propanoyl-CoA [mitochondria]
   Genes: ACOT7

197. (No6)
   1.5964e-07 prot_O14734 [extracellular] + pmet_HMR_6486 [mitochondria] → 7-carboxy-alpha-chromanol [mitochondria] + AMP [mitochondria] + H2O2 [mitochondria] + NADH [mitochondria] + PPi [mitochondria] + propanoyl-CoA [mitochondria]
   Genes: ACOT8

198. (No7)
   8.4175e-07 prot_P49753 [extracellular] + pmet_HMR_6486 [mitochondria] → 7-carboxy-alpha-chromanol [mitochondria] + AMP [mitochondria] + H2O2 [mitochondria] + NADH [mitochondria] + PPi [mitochondria] + propanoyl-CoA [mitochondria]
   Genes: ACOT2

199. (No8)
   4.9017e-08 prot_P30084 [extracellular] + pmet_HMR_6486 [mitochondria] → 7-carboxy-alpha-chromanol [mitochondria] + AMP [mitochondria] + H2O2 [mitochondria] + NADH [mitochondria] + PPi [mitochondria] + propanoyl-CoA [mitochondria]
   Genes: ECHS1

200. (No9)
   4.6296e-05 prot_Q6PCB7 [extracellular] + pmet_HMR_6486 [mitochondria] → 7-carboxy-alpha-chromanol [mitochondria] + AMP [mitochondria] + H2O2 [mitochondria] + NADH [mitochondria] + PPi [mitochondria] + propanoyl-CoA [mitochondria]
   Genes: SLC27A1

201. (No10)
   1.4172e-06 prot_P51659 [extracellular] + pmet_HMR_6486 [mitochondria] → 7-carboxy-alpha-chromanol [mitochondria] + AMP [mitochondria] + H2O2 [mitochondria] + NADH [mitochondria] + PPi [mitochondria] + propanoyl-CoA [mitochondria]
   Genes: HSD17B4

202. (No11)
   1.8769e-05 prot_P55084 [extracellular] + pmet_HMR_6486 [mitochondria] → 7-carboxy-alpha-chromanol [mitochondria] + AMP [mitochondria] + H2O2 [mitochondria] + NADH [mitochondria] + PPi [mitochondria] + propanoyl-CoA [mitochondria]
   Genes: HADHB

203. (No12)
   1.5288e-07 prot_Q16836 [extracellular] + pmet_HMR_6486 [mitochondria] → 7-carboxy-alpha-chromanol [mitochondria] + AMP [mitochondria] + H2O2 [mitochondria] + NADH [mitochondria] + PPi [mitochondria] + propanoyl-CoA [mitochondria]
   Genes: HADH

204. (No13)
   0.0095785 prot_O14975 [extracellular] + pmet_HMR_6486 [mitochondria] → 7-carboxy-alpha-chromanol [mitochondria] + AMP [mitochondria] + H2O2 [mitochondria] + NADH [mitochondria] + PPi [mitochondria] + propanoyl-CoA [mitochondria]
   Genes: SLC27A2

205. (No14)
   4.6296e-05 prot_Q4L235 [extracellular] + pmet_HMR_6486 [mitochondria] → 7-carboxy-alpha-chromanol [mitochondria] + AMP [mitochondria] + H2O2 [mitochondria] + NADH [mitochondria] + PPi [mitochondria] + propanoyl-CoA [mitochondria]
   Genes: AASDH

206. (No15)
   12.8601 prot_Q15067 [extracellular] + pmet_HMR_6486 [mitochondria] → 7-carboxy-alpha-chromanol [mitochondria] + AMP [mitochondria] + H2O2 [mitochondria] + NADH [mitochondria] + PPi [mitochondria] + propanoyl-CoA [mitochondria]
   Genes: ACOX1

207. (No16)
   4.6296e-05 prot_Q96CM8 [extracellular] + pmet_HMR_6486 [mitochondria] → 7-carboxy-alpha-chromanol [mitochondria] + AMP [mitochondria] + H2O2 [mitochondria] + NADH [mitochondria] + PPi [mitochondria] + propanoyl-CoA [mitochondria]
   Genes: ACSF2

208. (No17)
   4.6296e-05 prot_Q6P1M0 [extracellular] + pmet_HMR_6486 [mitochondria] → 7-carboxy-alpha-chromanol [mitochondria] + AMP [mitochondria] + H2O2 [mitochondria] + NADH [mitochondria] + PPi [mitochondria] + propanoyl-CoA [mitochondria]
   Genes: SLC27A4

209. (No18)
   1.8769e-05 prot_P42765 [extracellular] + pmet_HMR_6486 [mitochondria] → 7-carboxy-alpha-chromanol [mitochondria] + AMP [mitochondria] + H2O2 [mitochondria] + NADH [mitochondria] + PPi [mitochondria] + propanoyl-CoA [mitochondria]
   Genes: ACAA2

210. (No19)
   4.6296e-05 prot_Q4G176 [extracellular] + pmet_HMR_6486 [mitochondria] → 7-carboxy-alpha-chromanol [mitochondria] + AMP [mitochondria] + H2O2 [mitochondria] + NADH [mitochondria] + PPi [mitochondria] + propanoyl-CoA [mitochondria]
   Genes: ACSF3

211. (No20)
   8.4175e-07 prot_Q86TX2 [extracellular] + pmet_HMR_6486 [mitochondria] → 7-carboxy-alpha-chromanol [mitochondria] + AMP [mitochondria] + H2O2 [mitochondria] + NADH [mitochondria] + PPi [mitochondria] + propanoyl-CoA [mitochondria]
   Genes: ACOT1

212. (No21)
   4.5612e-06 prot_Q9UHK6 [extracellular] + pmet_HMR_6486 [mitochondria] → 7-carboxy-alpha-chromanol [mitochondria] + AMP [mitochondria] + H2O2 [mitochondria] + NADH [mitochondria] + PPi [mitochondria] + propanoyl-CoA [mitochondria]
   Genes: AMACR

213. (No2)
   1.5288e-07 prot_Q99714 [extracellular] + pmet_HMR_6484 [mitochondria] → 9-carboxy-alpha-chromanol [mitochondria] + acetyl-CoA [mitochondria] + AMP [mitochondria] + H2O2 [mitochondria] + NADH [mitochondria] + PPi [mitochondria]
   Genes: HSD17B10

214. (No3)
   2.3837e-06 prot_P40939 [extracellular] + pmet_HMR_6484 [mitochondria] → 9-carboxy-alpha-chromanol [mitochondria] + acetyl-CoA [mitochondria] + AMP [mitochondria] + H2O2 [mitochondria] + NADH [mitochondria] + PPi [mitochondria]
   Genes: HADHA

215. (No4)
   12.8601 prot_O15254 [extracellular] + pmet_HMR_6484 [mitochondria] → 9-carboxy-alpha-chromanol [mitochondria] + acetyl-CoA [mitochondria] + AMP [mitochondria] + H2O2 [mitochondria] + NADH [mitochondria] + PPi [mitochondria]
   Genes: ACOX3

216. (No5)
   8.4175e-07 prot_O00154 [extracellular] + pmet_HMR_6484 [mitochondria] → 9-carboxy-alpha-chromanol [mitochondria] + acetyl-CoA [mitochondria] + AMP [mitochondria] + H2O2 [mitochondria] + NADH [mitochondria] + PPi [mitochondria]
   Genes: ACOT7

217. (No6)
   1.5964e-07 prot_O14734 [extracellular] + pmet_HMR_6484 [mitochondria] → 9-carboxy-alpha-chromanol [mitochondria] + acetyl-CoA [mitochondria] + AMP [mitochondria] + H2O2 [mitochondria] + NADH [mitochondria] + PPi [mitochondria]
   Genes: ACOT8

218. (No7)
   8.4175e-07 prot_P49753 [extracellular] + pmet_HMR_6484 [mitochondria] → 9-carboxy-alpha-chromanol [mitochondria] + acetyl-CoA [mitochondria] + AMP [mitochondria] + H2O2 [mitochondria] + NADH [mitochondria] + PPi [mitochondria]
   Genes: ACOT2

219. (No8)
   4.9017e-08 prot_P30084 [extracellular] + pmet_HMR_6484 [mitochondria] → 9-carboxy-alpha-chromanol [mitochondria] + acetyl-CoA [mitochondria] + AMP [mitochondria] + H2O2 [mitochondria] + NADH [mitochondria] + PPi [mitochondria]
   Genes: ECHS1

220. (No9)
   4.6296e-05 prot_Q6PCB7 [extracellular] + pmet_HMR_6484 [mitochondria] → 9-carboxy-alpha-chromanol [mitochondria] + acetyl-CoA [mitochondria] + AMP [mitochondria] + H2O2 [mitochondria] + NADH [mitochondria] + PPi [mitochondria]
   Genes: SLC27A1